phaeogem Ectocarpus sp3 FEMALE: ubiquinol-9 biosynthesis (eukaryotic)
Organism: Ectocarpus
4 reactions and 19 genes.

1. 2-octaprenyl-3-methyl-5-hydroxy-6-methoxy-1,4-benzoquinone methyltransferase (2.1.1.64-RXN)
   S-adenosyl-L-methionine + 3-demethylubiquinol-9 -> H+ + ubiquinol-9 + S-adenosyl-L-homocysteine  (cytosol)
   Genes: (Ecto_sp3_F_contig18703_5399_1) or (Ecto_sp3_F_contig539_13080_1) or (Ecto_sp3_F_contig5913_13851_1)

2. solanesyl-diphosphate:4-hydroxybenzoate nonaprenyltransferase (2.5.1.39-RXN)
   all-trans-nonaprenyl diphosphate + 4-Hydroxybenzoate -> 4-hydroxy-3-nonaprenylbenzoate + diphosphate  (cytosol)
   Genes: (Ecto_sp3_F_contig6048_14020_1) or (Ecto_sp3_F_contig1375_2777_1) or (Ecto_sp3_F_contig2173_6544_1) or (Ecto_sp3_F_contig6048_14020_1 and Ecto_sp3_F_contig25865_7774_1) or (Ecto_sp3_F_contig25865_7774_1)

3. RXN-9242
   S-adenosyl-L-methionine + 2-methoxy-6-all trans-nonaprenyl-1,4-benzoquinol -> H+ + 6-methoxy-3-methyl-2-all-trans-nonaprenyl-1,4-benzoquinol + S-adenosyl-L-homocysteine  (cytosol)
   Genes: (Ecto_sp3_F_contig3158_9190_1) or (Ecto_sp3_F_contig491_12344_1) or (Ecto_sp3_F_contig3295_9482_1) or (Ecto_sp3_F_contig2801_8356_1) or (Ecto_sp3_F_contig10000_103_1) or (Ecto_sp3_F_contig5071_12600_1) or (Ecto_sp3_F_contig4155_11057_1 and Ecto_sp3_F_contig491_12344_1) or (Ecto_sp3_F_contig14249_3101_1 and Ecto_sp3_F_contig2895_8577_1 and Ecto_sp3_F_contig2403_7254_1) or (Ecto_sp3_F_contig795_16117_1) or (Ecto_sp3_F_contig46_11794_1)

4. nonaprenyldihydroxybenzoate methyltransferase (RXN-9281)
   S-adenosyl-L-methionine + 3,4-dihydroxy-5-all-trans-nonaprenylbenzoate -> H+ + 3-methoxy-4-hydroxy-5-all-trans-nonaprenylbenzoate + S-adenosyl-L-homocysteine  (cytosol)
   Genes: Ecto_sp3_F_contig539_13080_1

Genes: Ecto_sp3_F_contig18703_5399_1, Ecto_sp3_F_contig539_13080_1, Ecto_sp3_F_contig5913_13851_1, Ecto_sp3_F_contig6048_14020_1, Ecto_sp3_F_contig1375_2777_1, Ecto_sp3_F_contig2173_6544_1, Ecto_sp3_F_contig25865_7774_1, Ecto_sp3_F_contig3158_9190_1, Ecto_sp3_F_contig491_12344_1, Ecto_sp3_F_contig3295_9482_1, Ecto_sp3_F_contig2801_8356_1, Ecto_sp3_F_contig10000_103_1, Ecto_sp3_F_contig5071_12600_1, Ecto_sp3_F_contig4155_11057_1, Ecto_sp3_F_contig14249_3101_1, Ecto_sp3_F_contig2895_8577_1, Ecto_sp3_F_contig2403_7254_1, Ecto_sp3_F_contig795_16117_1, Ecto_sp3_F_contig46_11794_1